AGORA2 Escherichia coli O104 H4 str Ec11 5604: Methionine and cysteine metabolism
Organism: Escherichia coli O104 H4 str Ec11 5604
30 reactions and 42 genes.

- L-homoserine + Succinyl-CoA → Coenzyme A + O-Succinyl-L-homoserine in the cytosol. homoserine O-succinyltransferase (EC 2.3.1.46), encoded by 1240766.3.3221.peg. MetaNetX MNXR3051.
- L-cysteine + O-Succinyl-L-homoserine ⇌ L-cystathionine + proton + Succinate in the cytosol. O-succinylhomoserine lyase reversible (EC 4.2.99.9), encoded by BAE70_RS15795 or WP_001297633.1. MetaNetX MNXR15065.
- L-cystathionine + Water → L-homocysteine + Ammonium + Pyruvate in the cytosol. cystathionine b-lyase (EC 4.4.1.8), encoded by 1240766.3.2097_18.peg. MetaNetX MNXR93712.
- S-Adenosyl-L-homocysteine + Water ⇌ Adenosine + L-homocysteine in the cytosol. Adenosylhomocysteinase (EC 3.3.1.1), encoded by WP_001007142.1. MetaNetX MNXR578.
- L-homocysteine + L-serine → L-cystathionine + Water in the cytosol. Cystathionine Beta-Synthase (EC 4.2.1.22), encoded by 1240766.3.1368_5.peg or 1240766.3.1375_7.peg. Rhea 10115; KEGG R01290; MetaNetX MNXR97019.
- 5-Methyltetrahydrofolate + L-homocysteine → proton + L-methionine + 5,6,7,8-Tetrahydrofolate in the cytosol. Methionine Synthase (EC 2.1.1.13), encoded by 1240766.3.3228.peg. Rhea 11175; KEGG R00946; MetaNetX MNXR101481.
- ATP + Water + L-methionine → S-Adenosyl-L-methionine + hydrogenphosphate + Diphosphate in the cytosol. Methionine Adenosyltransferase (EC 2.5.1.6), encoded by BAE70_RS09620 or BAE70_RS27140. Rhea 21083; KEGG R00177; MetaNetX MNXR101407.
- 5 Methyltetrahydropteroyltri L glutamate + S-Adenosyl-L-homocysteine + proton ⇌ S-Adenosyl-L-methionine + Tetrahydropteroyltri L glutamate in the cytosol. Methyltransferase (EC 2.1.1.-), encoded by WP_000153961.1 or BAE70_RS15200. MetaNetX MNXR29256.
- S-Adenosyl-L-methionine + (S)-Coclaurine ⇌ S-Adenosyl-L-homocysteine + proton + (S)-N-Methylcoclaurine in the cytosol. S-adenosyl-L-methionine:(S)-coclaurine-N-methyltransferase, encoded by BAE70_RS01345 or WP_001286556.1.
- S-Adenosyl-L-homocysteine + Water ⇌ Adenine + S-Ribosyl-L-homocysteine in the cytosol. S-adenosylhomocysteine nucleosidase reversible (EC 3.2.2.9), encoded by BAE70_RS19255 and BAE70_RS19255. MetaNetX MNXR579.
- S-Ribosyl-L-homocysteine → 4,5-dihydroxy-2,3-pentanedione + L-homocysteine in the cytosol. S-ribosylhomocysteine cleavage enzyme (EC 4.4.1.21), encoded by BAE70_RS08195 or WP_001130210.1. MetaNetX MNXR4623.
- 5 Methyltetrahydropteroyltri L glutamate + L-homocysteine → L-methionine + Tetrahydropteroyltri L glutamate in the cytosol. 5 methyltetrahydropteroyltriglutamate homocysteine S methyltransferase (EC 2.1.1.14), encoded by 1240766.3.3035_18.peg. MetaNetX MNXR7613.
- Water + L-methionine → 2-Oxobutanoate + Methanethiol + Ammonium in the cytosol. methionine g lyase (EC 4.4.1.11), encoded by BAE70_RS04145. MetaNetX MNXR83302.
- Water + O-Succinyl-L-homoserine ⇌ 2-Oxobutanoate + proton + Ammonium + Succinate in the cytosol. O-succinylhomoserine lyase (elimination), reversible (EC 4.2.99.9), encoded by WP_001297633.1 or BAE70_RS15795. MetaNetX MNXR84197.
- L-methionine ⇌ 2-Aminobut-2-enoate + Methanethiol in the cytosol. L-methionine methanethiol-lyase, encoded by BAE70_RS04145.
- L-Methionine Sulfoxide + Reduced thioredoxin ⇌ Water + L-methionine + Oxidized thioredoxin in the cytosol. L-methionine-S-oxide reductase, reversible (EC 1.8.4.13, 1.8.4.14), encoded by BAE70_RS17395. MetaNetX MNXR83306.
- O-Acetyl-L-serine + Reduced thioredoxin + thiosulfate(2-) ⇌ Acetate + L-cysteine + proton + Sulfite + Oxidized thioredoxin in the cytosol. cysteine synthase (Thiosulfate) (EC 2.5.1.47), encoded by BAE70_RS06950. MetaNetX MNXR82091.
- L-cysteine + Water → Hydrogen sulfide + Ammonium + Pyruvate in the cytosol. Cysteine Desulfhydrase (EC 4.4.1.1), encoded by WP_001315867.1 or BAE70_RS10525. MetaNetX MNXR82085.
- O-Acetyl-L-serine + Hydrogen sulfide → Acetate + L-cysteine + proton in the cytosol. cysteine synthase (EC 2.5.1.47), encoded by 1240766.3.1368_5.peg or 1240766.3.1375_7.peg. MetaNetX MNXR30965.
- 2-Oxoglutarate + L-cysteine ⇌ L-glutamate + 3-mercaptopyruvate in the cytosol. Cysteine Transaminase (EC 2.6.1.1, 2.6.1.3), encoded by WP_000612044.1. KEGG R00896; MetaNetX MNXR96990.
- 2-keto-4-methylthiobutyrate + L-glutamate → 2-Oxoglutarate + L-methionine in the cytosol. 2-keto-4-methylthiobutyrate transamination (EC 2.6.1.5, 2.6.1.57), encoded by BAE70_RS21480. KEGG R07396; MetaNetX MNXR95923.
- 3-mercaptopyruvate + Sulfite → Pyruvate + thiosulfate(2-) in the cytosol. 3-Mercaptopyruvate:Cyanide Sulfurtransferase (EC 2.8.1.2), encoded by WP_000951213.1 or BAE70_RS22660. Rhea 21743; KEGG R03105.
- 3-Sulfolactate ⇌ proton + Pyruvate + Sulfite in the cytosol. 3-sulfolactate bisulfite-lyase, encoded by BAE70_RS02180 or WP_001237796.1.
- 3-Mercaptolactate + Nicotinamide adenine dinucleotide ⇌ proton + 3-mercaptopyruvate + Nicotinamide adenine dinucleotide - reduced in the cytosol. 3-Mercaptolactate:NAD+ Oxidoreductase (EC 1.1.1.27), encoded by BAE70_RS13715. MetaNetX MNXR69411.
- hydrogen cyanide + 3-mercaptopyruvate → proton + Pyruvate + thiocyanate in the cytosol. 3-Mercaptopyruvate Sulfurtransferase (EC 2.8.1.2), encoded by WP_000951213.1 or BAE70_RS22660. KEGG R03106; MetaNetX MNXR101422.
- O-Acetyl-L-homoserine + L-cysteine → Acetate + L-cystathionine + proton in the cytosol. O-Acetyl-L-homoserine succinate-lyase (adding cysteine) (EC 2.5.1.48), encoded by 1240766.3.3151.peg. MetaNetX MNXR79604.
- 3 S-Adenosyl-L-methionine ⇌ 3 5-Methylthioadenosine + 4 proton + Nicotianamine in the cytosol. S-adenosyl-L-methionine:S-adenosyl-L-methionine 3-amino-3-carboxypropyltransferase, encoded by BAE70_RS06950.
- Phosphoadenosine phosphosulfate + Reduced thioredoxin → 2 proton + adenosine 3,5-bismonophosphate(4-) + Sulfite + Oxidized thioredoxin in the cytosol. RE3009C, encoded by (BAE70_RS08625 and unknown gene) or (WP_000213043.1 or WP_000526492.1). MetaNetX MNXR83571.
- Acetyl-CoA + L-serine → O-Acetyl-L-serine + Coenzyme A in the cytosol. Serine acetyltransferase (EC 2.3.1.30), encoded by 1240766.3.2744_1.peg or 1240766.3.4047_4.peg or 1240766.3.536_1.peg. MetaNetX MNXR4808.
- L-serine → Ammonium + Pyruvate in the cytosol. L-Serine Ammonia-Lyase Ec:4.3.1.17, encoded by WP_000624298.1 or WP_000622115.1 or ((BAE70_RS08805 or BAE70_RS03310 or BAE70_RS11050) and (BAE70_RS11050 or BAE70_RS03310 or BAE70_RS08805)). MetaNetX MNXR84190.

Genes: WP_000153961.1, BAE70_RS15200, WP_001007142.1, BAE70_RS19255, BAE70_RS01345, WP_001286556.1, BAE70_RS06950, WP_001315867.1, BAE70_RS10525, 1240766.3.1368_5.peg, 1240766.3.1375_7.peg, WP_000612044.1, 1240766.3.2097_18.peg, WP_000951213.1, BAE70_RS22660, 1240766.3.3221.peg, BAE70_RS13715, BAE70_RS09620, BAE70_RS27140, 1240766.3.3151.peg, BAE70_RS04145, 1240766.3.3228.peg, BAE70_RS17395, 1240766.3.3035_18.peg, BAE70_RS08625, WP_000213043.1, WP_000526492.1, BAE70_RS08195, WP_001130210.1, 1240766.3.2744_1.peg, 1240766.3.4047_4.peg, 1240766.3.536_1.peg, BAE70_RS15795, WP_001297633.1, BAE70_RS02180, WP_001237796.1, BAE70_RS21480, WP_000624298.1, WP_000622115.1, BAE70_RS08805, BAE70_RS03310, BAE70_RS11050